Folate biosynthesis in Streptococcus mitis (strain B6)
Subsystem of Path2Models BMID000000141410, a genome-scale metabolic model of Streptococcus mitis (strain B6). It holds 26 reactions and 17 genes.
The model assigns no subsystems; reactions are grouped by the KEGG pathway of their KEGG reaction, so a group may be only a fragment of its pathway. Arrows are two-way because the pipeline did not curate directions.

1. dihydrofolate:NAD+ oxidoreductase (MNXR14999_i), EC 1.5.1.3
   H(+) + NADH(2-) + folate <=> dihydrofolate(2-) + NAD(+)  (intracellular)
   Genes: smi_1561
   KEGG R02235

2. 5,6,7,8-tetrahydrofolate:NAD+ oxidoreductase (MNXR14705_i), EC 1.5.1.3
   H(+) + NADH(2-) + dihydrofolate(2-) <=> (6S)-5,6,7,8-tetrahydrofolate + NAD(+)  (intracellular)
   Genes: smi_1561
   KEGG R00936

3. 5,6,7,8-tetrahydrofolate:NAD+ oxidoreductase (MNXR14706_i), EC 1.5.1.3
   2 H(+) + 2 NADH(2-) + folate <=> (6S)-5,6,7,8-tetrahydrofolate + 2 NAD(+)  (intracellular)
   Genes: smi_1561
   KEGG R00937

4. 5,6,7,8-tetrahydrofolate:NADP+ oxidoreductase (MNXR1561_i), EC 1.5.1.3
   H(+) + dihydrofolate(2-) + NADPH <=> NADP(+) + (6S)-5,6,7,8-tetrahydrofolate  (intracellular)
   Genes: smi_1561 or MetaCyc_GC91_1218_MONOMER
   KEGG R00939

5. dihydrofolate:NADP+ oxidoreductase (MNXR2269_i), EC 1.5.1.3
   H(+) + NADPH + folate <=> dihydrofolate(2-) + NADP(+)  (intracellular)
   Genes: smi_1561
   KEGG R02236

6. 7,8-dihydropteroate:L-glutamate ligase (ADP-forming) (MNXR32670_i), EC 6.3.2.12, 6.3.2.17
   H(+) + dihydrofolate(2-) + ADP + phosphate <=> ATP + L-glutamate + 7,8-dihydropteroate  (intracellular)
   Genes: smi_0280 or smi_1917 or MetaCyc_GC91_1443_MONOMER or MetaCyc_GC91_2168_MONOMER
   KEGG R02237

7. 2-amino-4-hydroxy-6-hydroxymethyl-7,8-dihydropteridine-diphosphate:4-aminobenzoate 2-amino-4-hydroxydihydropteridine-6-methenyltransferase (MNXR55231_i), EC 2.5.1.15
   2-Amino-4-hydroxy-6-hydroxymethyl-7,8-dihydropteridine diphosphate + 4-aminobenzoate <=> diphosphate(3-) + 7,8-dihydropteroate  (intracellular)
   Genes: smi_0279 or MetaCyc_GC91_1749_MONOMER
   KEGG R03067

8. 2-amino-4-hydroxy-6-hydroxymethyl-7,8-dihydropteridine:4-aminobenzoate 2-amino-4-hydroxydihydropteridine-6-methenyltransferase (MNXR1587_i), EC 2.5.1.15
   H2O + 7,8-dihydropteroate <=> 4-aminobenzoate + 2-amino-6-(hydroxymethyl)-7,8-dihydropteridin-4-ol  (intracellular)
   Genes: smi_0279
   KEGG R03066

9. ATP:2-amino-4-hydroxy-6-hydroxymethyl-7,8-dihydropteridine 6'-pyrophosphotransferase (MNXR55638_i), EC 2.7.6.3
   H(+) + 2-Amino-4-hydroxy-6-hydroxymethyl-7,8-dihydropteridine diphosphate + AMP <=> ATP + 2-amino-6-(hydroxymethyl)-7,8-dihydropteridin-4-ol  (intracellular)
   Genes: smi_0282 or MetaCyc_GC91_2170_MONOMER
   KEGG R03503

10. 2-amino-4-hydroxy-6-(D-erythro-1,2,3-trihydroxypropyl)-7,8-dihydropteridine glycolaldehyde-lyase (MNXR1567_i), EC 4.1.2.25
   7,8-dihydroneopterin <=> glycolaldehyde + 2-amino-6-(hydroxymethyl)-7,8-dihydropteridin-4-ol  (intracellular)
   Genes: smi_0282
   KEGG R03504

11. 4-amino-4-deoxychorismate pyruvate-lyase (MNXR467_i), EC 4.1.3.38
   H(+) + pyruvate + 4-aminobenzoate <=> 4-amino-4-deoxychorismate(1-)  (intracellular)
   Genes: smi_1481
   KEGG R05553

12. chorismate:L-glutamine aminotransferase (MNXR30623_i), EC 2.6.1.85
   chorismate(2-) + L-glutamine zwitterion <=> 4-amino-4-deoxychorismate(1-) + L-glutamate  (intracellular)
   Genes: smi_1481
   KEGG R01716

13. Tetrahydrofolyl-[Glu](n):L-glutamate gamma-ligase (ADP-forming) (MNXR36005_i), EC 6.3.2.17
   Tetrahydrofolyl-[Glu](n) + ATP + L-glutamate <=> Tetrahydrofolyl-[Glu](n) + ADP + phosphate  (intracellular)
   Genes: smi_0280 or smi_1917
   KEGG R04241

14. Tetrahydrofolate:L-glutamate gamma-ligase (ADP-forming) (MNXR55940_i), EC 6.3.2.17
   ATP + (6S)-5,6,7,8-tetrahydrofolate + L-glutamate <=> a tetrahydrofolate-glutamate + ADP + phosphate  (intracellular)
   Genes: smi_0280 or smi_1917
   KEGG R00942

15. R04638 (MNXR1717_i), EC 3.6.1.-, 3.6.1.n4
   H2O + 7,8-dihydroneopterin 3'-triphosphate(4-) <=> H(+) + diphosphate(3-) + 7,8-dihydroneopterin 3'-phosphate(2-)  (intracellular)
   KEGG R04638

16. R04621 (MNXR1716_i), EC 3.6.1.-
   phosphate + 7,8-dihydroneopterin <=> 7,8-dihydroneopterin 3'-phosphate(2-) + H2O  (intracellular)
   KEGG R04621

17. 5,6,7,8-tetrahydrofolate:NADP+ oxidoreductase (MNXR14707_i), EC 1.5.1.3
   2 H(+) + 2 NADPH + folate <=> 2 NADP(+) + (6S)-5,6,7,8-tetrahydrofolate  (intracellular)
   Genes: smi_1561
   KEGG R00940

18. 7-aminomethyl-7-carbaguanine:NADP+ oxidoreductase (MNXR8748_i), EC 1.7.1.13
   3 H(+) + 7-cyano-7-deazaguanine + 2 NADPH <=> 7-ammoniomethyl-7-deazaguanine + 2 NADP(+)  (intracellular)
   Genes: smi_0569
   KEGG R07605

19. GTP 8,9-hydrolase (MNXR59148_i), EC 3.5.4.16
   H(+) + H2O + GTP <=> Formamidopyrimidine nucleoside triphosphate  (intracellular)
   Genes: smi_0281
   KEGG R00428

20. formamidopyrimidine nucleoside triphosphate amidohydrolase (MNXR59764_i), EC 3.5.4.16
   H2O + Formamidopyrimidine nucleoside triphosphate <=> 2 H(+) + formate + triaminopyrimidine triphosphate  (intracellular)
   Genes: smi_0281
   KEGG R05046

21. 2,5-Diaminopyrimidine nucleoside triphosphate mutase (MNXR59765_i), EC 3.5.4.16
   H(+) + triaminopyrimidine triphosphate <=> 2,5-Diamino-6-(5'-triphosphoryl-3',4'-trihydroxy-2'-oxopentyl)- amino-4-oxopyrimidine  (intracellular)
   Genes: smi_0281
   KEGG R05048

22. 2-Amino-4-hydroxy-6-(erythro-1,2,3-trihydroxypropyl) dihydropteridine triphosphate hydrolase (MNXR59688_i), EC 3.5.4.16
   H(+) + H2O + 7,8-dihydroneopterin 3'-triphosphate(4-) <=> 2,5-Diamino-6-(5'-triphosphoryl-3',4'-trihydroxy-2'-oxopentyl)- amino-4-oxopyrimidine  (intracellular)
   Genes: smi_0281
   KEGG R04639

23. 7-carboxy-7-carbaguanine:ammonia ligase (ADP-forming) (MNXR19155_i), EC 6.3.4.20
   H(+) + H2O + 7-cyano-7-deazaguanine + ADP + phosphate <=> NH4(+) + ATP + 7-carboxy-7-deazaguanine  (intracellular)
   Genes: smi_0572
   KEGG R09978

24. 6-carboxy-5,6,7,8-tetrahydropterin ammonia-lyase (MNXR61298_i), EC 4.3.99.3
   H(+) + 6-carboxy-5,6,7,8-tetrahydropterin <=> NH4(+) + 7-carboxy-7-deazaguanine  (intracellular)
   Genes: smi_0570
   KEGG R10002

25. 2-amino-4-hydroxy-6-(erythro-1,2,3-trihydroxypropyl) dihydropteridine triphosphate lyase (MNXR4511_i), EC 4.2.3.12
   H(+) + triphosphate(4-) + 6-pyruvoyl-5,6,7,8-tetrahydropterin <=> H(+) + 7,8-dihydroneopterin 3'-triphosphate(4-)  (intracellular)
   Genes: smi_0571 or MetaCyc_GC91_604_MONOMER
   KEGG R04286

26. 7,8-dihydroneopterin 3'-triphosphate acetaldehyde-lyase (6-carboxy-5,6,7,8-tetrahydropterin and triphosphate-forming) (MNXR19140_i), EC 4.1.2.50
   H(+) + H2O + 7,8-dihydroneopterin 3'-triphosphate(4-) <=> 2 H(+) + 6-carboxy-5,6,7,8-tetrahydropterin + triphosphate(4-) + acetaldehyde  (intracellular)
   Genes: smi_0571
   KEGG R09959

Genes: smi_1561, MetaCyc_GC91_1218_MONOMER, smi_1481, smi_0280, smi_1917, MetaCyc_GC91_1443_MONOMER, MetaCyc_GC91_2168_MONOMER, smi_0279, MetaCyc_GC91_1749_MONOMER, smi_0282, MetaCyc_GC91_2170_MONOMER, smi_0281, smi_0571, MetaCyc_GC91_604_MONOMER, smi_0570, smi_0572, smi_0569